blankName (SysBioChalmers/Yarrowia_Multifactor): Reactions with no subsystem (part 3 of 3)
Organism: Yarrowia lipolytica CLIB122
1000 reactions and 894 genes.

678. usage_prot_Q6CBL1
   prot_pool => prot_Q6CBL1  (cytoplasm)
   Genes: YALI0C17831g

679. usage_prot_Q6CBM4
   prot_pool => prot_Q6CBM4  (cytoplasm)
   Genes: YALI0C17303g

680. usage_prot_Q6CBM5
   prot_pool => prot_Q6CBM5  (cytoplasm)
   Genes: YALI0C17281g

681. usage_prot_Q6CBM6
   prot_pool => prot_Q6CBM6  (cytoplasm)
   Genes: YALI0C17237g

682. usage_prot_Q6CBM9
   prot_pool => prot_Q6CBM9  (cytoplasm)
   Genes: YALI0C17105g

683. usage_prot_Q6CBN4
   prot_pool => prot_Q6CBN4  (cytoplasm)
   Genes: YALI0C16995g

684. usage_prot_Q6CBN8
   prot_pool => prot_Q6CBN8  (cytoplasm)
   Genes: YALI0C16907g

685. usage_prot_Q6CBP5
   prot_pool => prot_Q6CBP5  (cytoplasm)
   Genes: YALI0C16753g

686. usage_prot_Q6CBQ5
   prot_pool => prot_Q6CBQ5  (cytoplasm)
   Genes: YALI0C16522g

687. usage_prot_Q6CBQ9
   prot_pool => prot_Q6CBQ9  (cytoplasm)
   Genes: YALI0C16434g

688. usage_prot_Q6CBT1
   prot_pool => prot_Q6CBT1  (cytoplasm)
   Genes: YALI0C15807g

689. usage_prot_Q6CBT9
   prot_pool => prot_Q6CBT9  (cytoplasm)
   Genes: YALI0C15554g

690. usage_prot_Q6CBU1
   prot_pool => prot_Q6CBU1  (cytoplasm)
   Genes: YALI0C15488g

691. usage_prot_Q6CBV3
   prot_pool => prot_Q6CBV3  (cytoplasm)
   Genes: YALI0C15224g

692. usage_prot_Q6CBW8
   prot_pool => prot_Q6CBW8  (cytoplasm)
   Genes: YALI0C14806g

693. usage_prot_Q6CBY1
   prot_pool => prot_Q6CBY1  (cytoplasm)
   Genes: YALI0C14520g

694. usage_prot_Q6CBY2
   prot_pool => prot_Q6CBY2  (cytoplasm)
   Genes: YALI0C14498g

695. usage_prot_Q6CBY8
   prot_pool => prot_Q6CBY8  (cytoplasm)
   Genes: YALI0C14344g

696. usage_prot_Q6CBZ2
   prot_pool => prot_Q6CBZ2  (cytoplasm)
   Genes: YALI0C14190g

697. usage_prot_Q6CBZ7
   prot_pool => prot_Q6CBZ7  (cytoplasm)
   Genes: YALI0C14036g

698. usage_prot_Q6CC13
   prot_pool => prot_Q6CC13  (cytoplasm)
   Genes: YALI0C13574g

699. usage_prot_Q6CC16
   prot_pool => prot_Q6CC16  (cytoplasm)
   Genes: YALI0C13508g

700. usage_prot_Q6CC22
   prot_pool => prot_Q6CC22  (cytoplasm)
   Genes: YALI0C13354g

701. usage_prot_Q6CC28
   prot_pool => prot_Q6CC28  (cytoplasm)
   Genes: YALI0C13090g

702. usage_prot_Q6CC38
   prot_pool => prot_Q6CC38  (cytoplasm)
   Genes: YALI0C12771g

703. usage_prot_Q6CC39
   prot_pool => prot_Q6CC39  (cytoplasm)
   Genes: YALI0C12749g

704. usage_prot_Q6CC60
   prot_pool => prot_Q6CC60  (cytoplasm)
   Genes: YALI0C12210g

705. usage_prot_Q6CC66
   prot_pool => prot_Q6CC66  (cytoplasm)
   Genes: YALI0C12056g

706. usage_prot_Q6CC71
   prot_pool => prot_Q6CC71  (cytoplasm)
   Genes: YALI0C11880g

707. usage_prot_Q6CC75
   prot_pool => prot_Q6CC75  (cytoplasm)
   Genes: YALI0C11803g

708. usage_prot_Q6CC91
   prot_pool => prot_Q6CC91  (cytoplasm)
   Genes: YALI0C11407g

709. usage_prot_Q6CC93
   prot_pool => prot_Q6CC93  (cytoplasm)
   Genes: YALI0C11363g

710. usage_prot_Q6CCA9
   prot_pool => prot_Q6CCA9  (cytoplasm)
   Genes: YALI0C10989g

711. usage_prot_Q6CCB3
   prot_pool => prot_Q6CCB3  (cytoplasm)
   Genes: YALI0C10901g

712. usage_prot_Q6CCB9
   prot_pool => prot_Q6CCB9  (cytoplasm)
   Genes: YALI0C10780g

713. usage_prot_Q6CCC4
   prot_pool => prot_Q6CCC4  (cytoplasm)
   Genes: YALI0C10670g

714. usage_prot_Q6CCF3
   prot_pool => prot_Q6CCF3  (cytoplasm)
   Genes: YALI0C09889g

715. usage_prot_Q6CCG2
   prot_pool => prot_Q6CCG2  (cytoplasm)
   Genes: YALI0C09636g

716. usage_prot_Q6CCI5
   prot_pool => prot_Q6CCI5  (cytoplasm)
   Genes: YALI0C09119g

717. usage_prot_Q6CCJ1
   prot_pool => prot_Q6CCJ1  (cytoplasm)
   Genes: YALI0C08943g

718. usage_prot_Q6CCJ7
   prot_pool => prot_Q6CCJ7  (cytoplasm)
   Genes: YALI0C08811g

719. usage_prot_Q6CCK8
   prot_pool => prot_Q6CCK8  (cytoplasm)
   Genes: YALI0C08569g

720. usage_prot_Q6CCN0
   prot_pool => prot_Q6CCN0  (cytoplasm)
   Genes: YALI0C08074g

721. usage_prot_Q6CCP4
   prot_pool => prot_Q6CCP4  (cytoplasm)
   Genes: YALI0C07722g

722. usage_prot_Q6CCP6
   prot_pool => prot_Q6CCP6  (cytoplasm)
   Genes: YALI0C07678g

723. usage_prot_Q6CCQ8
   prot_pool => prot_Q6CCQ8  (cytoplasm)
   Genes: YALI0C07414g

724. usage_prot_Q6CCR8
   prot_pool => prot_Q6CCR8  (cytoplasm)
   Genes: YALI0C07128g

725. usage_prot_Q6CCS2
   prot_pool => prot_Q6CCS2  (cytoplasm)
   Genes: YALI0C06996g

726. usage_prot_Q6CCS4
   prot_pool => prot_Q6CCS4  (cytoplasm)
   Genes: YALI0C06952g

727. usage_prot_Q6CCS5
   prot_pool => prot_Q6CCS5  (cytoplasm)
   Genes: YALI0C06930g

728. thiamin diphosphatase
   2 H2O [extracellular] + TDP [extracellular] + 1.28993 prot_Q6CCS5 [cytoplasm] => 2 phosphate [extracellular] + H+_p+1 [extracellular] + thiamine [extracellular]
   Genes: YALI0C06930g

729. usage_prot_Q6CCT2
   prot_pool => prot_Q6CCT2  (cytoplasm)
   Genes: YALI0C06776g

730. usage_prot_Q6CCU3
   prot_pool => prot_Q6CCU3  (cytoplasm)
   Genes: YALI0C06490g

731. usage_prot_Q6CCU5
   prot_pool => prot_Q6CCU5  (cytoplasm)
   Genes: YALI0C06446g

732. usage_prot_Q6CCU6
   prot_pool => prot_Q6CCU6  (cytoplasm)
   Genes: YALI0C06424g

733. usage_prot_Q6CCU7
   prot_pool => prot_Q6CCU7  (cytoplasm)
   Genes: YALI0C06369g

734. usage_prot_Q6CCV0
   prot_pool => prot_Q6CCV0  (cytoplasm)
   Genes: YALI0C06303g

735. usage_prot_Q6CCV1
   prot_pool => prot_Q6CCV1  (cytoplasm)
   Genes: YALI0C06281g

736. usage_prot_Q6CCV6
   prot_pool => prot_Q6CCV6  (cytoplasm)
   Genes: YALI0C06171g

737. usage_prot_Q6CCW0
   prot_pool => prot_Q6CCW0  (cytoplasm)
   Genes: YALI0C06083g

738. usage_prot_Q6CCW6
   prot_pool => prot_Q6CCW6  (cytoplasm)
   Genes: YALI0C05951g

739. fatty-acid--CoA ligase (octadecadienoate), ER membrane
   ATP [endoplasmic reticulum membrane] + linoleate [endoplasmic reticulum membrane] + CoA [endoplasmic reticulum membrane] + 6.13883 prot_Q6CCW6 [cytoplasm] => AMP [endoplasmic reticulum membrane] + linoleoyl-CoA [endoplasmic reticulum membrane] + diphosphate [endoplasmic reticulum membrane]
   Genes: YALI0C05951g

740. usage_prot_Q6CCX5
   prot_pool => prot_Q6CCX5  (cytoplasm)
   Genes: YALI0C05753g

741. usage_prot_Q6CCX7
   prot_pool => prot_Q6CCX7  (cytoplasm)
   Genes: YALI0C05709g

742. usage_prot_Q6CCY8
   prot_pool => prot_Q6CCY8  (cytoplasm)
   Genes: YALI0C05467g

743. usage_prot_Q6CCZ6
   prot_pool => prot_Q6CCZ6  (cytoplasm)
   Genes: YALI0C05258g

744. usage_prot_Q6CD11
   prot_pool => prot_Q6CD11  (cytoplasm)
   Genes: YALI0C04730g

745. usage_prot_Q6CD18
   prot_pool => prot_Q6CD18  (cytoplasm)
   Genes: YALI0C04499g

746. usage_prot_Q6CD19
   prot_pool => prot_Q6CD19  (cytoplasm)
   Genes: YALI0C04477g

747. usage_prot_Q6CD21
   prot_pool => prot_Q6CD21  (cytoplasm)
   Genes: YALI0C04433g

748. usage_prot_Q6CD33
   prot_pool => prot_Q6CD33  (cytoplasm)
   Genes: YALI0C04180g

749. usage_prot_Q6CD37
   prot_pool => prot_Q6CD37  (cytoplasm)
   Genes: YALI0C04092g

750. usage_prot_Q6CD53
   prot_pool => prot_Q6CD53  (cytoplasm)
   Genes: YALI0C03674g

751. usage_prot_Q6CD74
   prot_pool => prot_Q6CD74  (cytoplasm)
   Genes: YALI0C03179g

752. usage_prot_Q6CD79
   prot_pool => prot_Q6CD79  (cytoplasm)
   Genes: YALI0C03025g

753. usage_prot_Q6CD80
   prot_pool => prot_Q6CD80  (cytoplasm)
   Genes: YALI0C03003g

754. usage_prot_Q6CD90
   prot_pool => prot_Q6CD90  (cytoplasm)
   Genes: YALI0C02783g

755. usage_prot_Q6CDA3
   prot_pool => prot_Q6CDA3  (cytoplasm)
   Genes: YALI0C02431g

756. usage_prot_Q6CDC5
   prot_pool => prot_Q6CDC5  (cytoplasm)
   Genes: YALI0C01716g

757. usage_prot_Q6CDD3
   prot_pool => prot_Q6CDD3  (cytoplasm)
   Genes: YALI0C01411g

758. usage_prot_Q6CDE7
   prot_pool => prot_Q6CDE7  (cytoplasm)
   Genes: YALI0C01111g

759. usage_prot_Q6CDF9
   prot_pool => prot_Q6CDF9  (cytoplasm)
   Genes: YALI0C00847g

760. usage_prot_Q6CDG3
   prot_pool => prot_Q6CDG3  (cytoplasm)
   Genes: YALI0C00759g

761. usage_prot_Q6CDG9
   prot_pool => prot_Q6CDG9  (cytoplasm)
   Genes: YALI0C00627g

762. usage_prot_Q6CDH6
   prot_pool => prot_Q6CDH6  (cytoplasm)
   Genes: YALI0C00451g

763. usage_prot_Q6CDI5
   prot_pool => prot_Q6CDI5  (cytoplasm)
   Genes: YALI0C00253g

764. usage_prot_Q6CDI7
   prot_pool => prot_Q6CDI7  (cytoplasm)
   Genes: YALI0C00209g

765. usage_prot_Q6CDJ6
   prot_pool => prot_Q6CDJ6  (cytoplasm)
   Genes: YALI0B23430g

766. polyamine oxidase
   oxygen + H2O + N(1)-acetylspermidine + 0.659279 prot_Q6CDJ6 => 3-aminopropanal + hydrogen peroxide + N-acetylputrescine  (cytoplasm)
   Genes: YALI0B23430g

767. poylamine oxidase
   oxygen + H2O + N(1)-acetylspermine + 0.592595 prot_Q6CDJ6 => 3-aminopropanal + hydrogen peroxide + N(1)-acetylspermidine  (cytoplasm)
   Genes: YALI0B23430g

768. poylamine oxidase
   oxygen + H2O + spermine + 0.337806 prot_Q6CDJ6 => 3-aminopropanal + hydrogen peroxide + spermidine  (cytoplasm)
   Genes: YALI0B23430g

769. spermidine acetyltransferase
   spermidine + acetyl-CoA + 0.833323 prot_standard => H+_p+1 + CoA + N(1)-acetylspermidine  (cytoplasm)

770. usage_prot_Q6CDK2
   prot_pool => prot_Q6CDK2  (cytoplasm)
   Genes: YALI0B23298g

771. usage_prot_Q6CDK7
   prot_pool => prot_Q6CDK7  (cytoplasm)
   Genes: YALI0B23188g

772. usage_prot_Q6CDL9
   prot_pool => prot_Q6CDL9  (cytoplasm)
   Genes: YALI0B22924g

773. usage_prot_Q6CDM0
   prot_pool => prot_Q6CDM0  (cytoplasm)
   Genes: YALI0B22902g

774. usage_prot_Q6CDN0
   prot_pool => prot_Q6CDN0  (cytoplasm)
   Genes: YALI0B22682g

775. usage_prot_Q6CDN6
   prot_pool => prot_Q6CDN6  (cytoplasm)
   Genes: YALI0B22550g

776. usage_prot_Q6CDN8
   prot_pool => prot_Q6CDN8  (cytoplasm)
   Genes: YALI0B22506g

777. usage_prot_Q6CDQ7
   prot_pool => prot_Q6CDQ7  (cytoplasm)
   Genes: YALI0B22066g

778. usage_prot_Q6CDR5
   prot_pool => prot_Q6CDR5  (cytoplasm)
   Genes: YALI0B21846g

779. usage_prot_Q6CDR7
   prot_pool => prot_Q6CDR7  (cytoplasm)
   Genes: YALI0B21780g

780. usage_prot_Q6CDT1
   prot_pool => prot_Q6CDT1  (cytoplasm)
   Genes: YALI0B21428g

781. usage_prot_Q6CDU0
   prot_pool => prot_Q6CDU0  (cytoplasm)
   Genes: YALI0B21230g

782. usage_prot_Q6CDU4
   prot_pool => prot_Q6CDU4  (cytoplasm)
   Genes: YALI0B21142g

783. usage_prot_Q6CDX6
   prot_pool => prot_Q6CDX6  (cytoplasm)
   Genes: YALI0B20438g

784. usage_prot_Q6CDY7
   prot_pool => prot_Q6CDY7  (cytoplasm)
   Genes: YALI0B20196g

785. usage_prot_Q6CDZ1
   prot_pool => prot_Q6CDZ1  (cytoplasm)
   Genes: YALI0B20064g

786. usage_prot_Q6CDZ3
   prot_pool => prot_Q6CDZ3  (cytoplasm)
   Genes: YALI0B20020g

787. usage_prot_Q6CDZ4
   prot_pool => prot_Q6CDZ4  (cytoplasm)
   Genes: YALI0B19998g

788. usage_prot_Q6CDZ5
   prot_pool => prot_Q6CDZ5  (cytoplasm)
   Genes: YALI0B19976g

789. usage_prot_Q6CE01
   prot_pool => prot_Q6CE01  (cytoplasm)
   Genes: YALI0B19800g

790. usage_prot_Q6CE13
   prot_pool => prot_Q6CE13  (cytoplasm)
   Genes: YALI0B19492g

791. usage_prot_Q6CE16
   prot_pool => prot_Q6CE16  (cytoplasm)
   Genes: YALI0B19382g

792. usage_prot_Q6CE17
   prot_pool => prot_Q6CE17  (cytoplasm)
   Genes: YALI0B19360g

793. usage_prot_Q6CE18
   prot_pool => prot_Q6CE18  (cytoplasm)
   Genes: YALI0B19338g

794. usage_prot_Q6CE35
   prot_pool => prot_Q6CE35  (cytoplasm)
   Genes: YALI0B18898g

795. usage_prot_Q6CE40
   prot_pool => prot_Q6CE40  (cytoplasm)
   Genes: YALI0B18759g

796. usage_prot_Q6CE59
   prot_pool => prot_Q6CE59  (cytoplasm)
   Genes: YALI0B18348g

797. usage_prot_Q6CE74
   prot_pool => prot_Q6CE74  (cytoplasm)
   Genes: YALI0B17996g

798. usage_prot_Q6CE75
   prot_pool => prot_Q6CE75  (cytoplasm)
   Genes: YALI0B17930g

799. usage_prot_Q6CE78
   prot_pool => prot_Q6CE78  (cytoplasm)
   Genes: YALI0B17864g

800. usage_prot_Q6CE82
   prot_pool => prot_Q6CE82  (cytoplasm)
   Genes: YALI0B17776g

801. usage_prot_Q6CE86
   prot_pool => prot_Q6CE86  (cytoplasm)
   Genes: YALI0B17688g

802. usage_prot_Q6CE87
   prot_pool => prot_Q6CE87  (cytoplasm)
   Genes: YALI0B17666g

803. usage_prot_Q6CE88
   prot_pool => prot_Q6CE88  (cytoplasm)
   Genes: YALI0B17644g

804. usage_prot_Q6CE97
   prot_pool => prot_Q6CE97  (cytoplasm)
   Genes: YALI0B17402g

805. usage_prot_Q6CEA0
   prot_pool => prot_Q6CEA0  (cytoplasm)
   Genes: YALI0B17336g

806. usage_prot_Q6CEA6
   prot_pool => prot_Q6CEA6  (cytoplasm)
   Genes: YALI0B17204g

807. usage_prot_Q6CEA9
   prot_pool => prot_Q6CEA9  (cytoplasm)
   Genes: YALI0B17138g

808. usage_prot_Q6CED5
   prot_pool => prot_Q6CED5  (cytoplasm)
   Genes: YALI0B16522g

809. usage_prot_Q6CEE1
   prot_pool => prot_Q6CEE1  (cytoplasm)
   Genes: YALI0B16390g

810. usage_prot_Q6CEE3
   prot_pool => prot_Q6CEE3  (cytoplasm)
   Genes: YALI0B16324g

811. usage_prot_Q6CEE8
   prot_pool => prot_Q6CEE8  (cytoplasm)
   Genes: YALI0B16214g

812. usage_prot_Q6CEE9
   prot_pool => prot_Q6CEE9  (cytoplasm)
   Genes: YALI0B16192g

813. usage_prot_Q6CEF2
   prot_pool => prot_Q6CEF2  (cytoplasm)
   Genes: YALI0B16126g

814. usage_prot_Q6CEF3
   prot_pool => prot_Q6CEF3  (cytoplasm)
   Genes: YALI0B16104g

815. usage_prot_Q6CEF6
   prot_pool => prot_Q6CEF6  (cytoplasm)
   Genes: YALI0B16038g

816. usage_prot_Q6CEG2
   prot_pool => prot_Q6CEG2  (cytoplasm)
   Genes: YALI0B15884g

817. usage_prot_Q6CEH1
   prot_pool => prot_Q6CEH1  (cytoplasm)
   Genes: YALI0B15664g

818. usage_prot_Q6CEH4
   prot_pool => prot_Q6CEH4  (cytoplasm)
   Genes: YALI0B15598g

819. usage_prot_Q6CEI8
   prot_pool => prot_Q6CEI8  (cytoplasm)
   Genes: YALI0B15304g

820. usage_prot_Q6CEJ7
   prot_pool => prot_Q6CEJ7  (cytoplasm)
   Genes: YALI0B15125g

821. usage_prot_Q6CEK6
   prot_pool => prot_Q6CEK6  (cytoplasm)
   Genes: YALI0B14927g

822. usage_prot_Q6CEL0
   prot_pool => prot_Q6CEL0  (cytoplasm)
   Genes: YALI0B14839g

823. usage_prot_Q6CEL5
   prot_pool => prot_Q6CEL5  (cytoplasm)
   Genes: YALI0B14729g

824. usage_prot_Q6CEM0
   prot_pool => prot_Q6CEM0  (cytoplasm)
   Genes: YALI0B14619g

825. usage_prot_Q6CEM4
   prot_pool => prot_Q6CEM4  (cytoplasm)
   Genes: YALI0B14531g

826. DGPP phosphatase
   H2O [Golgi membrane] + 1,2-diacylglycerol 3-diphosphate [Golgi membrane] + 0.00230084 prot_Q6CEM4 [cytoplasm] => phosphate [Golgi membrane] + phosphatidate [Golgi membrane] + H+_p+1 [Golgi membrane]
   Genes: YALI0B14531g

827. PA kinase, Golgi membrane
   ATP [Golgi membrane] + phosphatidate [Golgi membrane] + 0.833323 prot_standard [cytoplasm] => ADP [Golgi membrane] + 1,2-diacylglycerol 3-diphosphate [Golgi membrane]

828. PA kinase, Golgi membrane (reversible)
   ADP [Golgi membrane] + 1,2-diacylglycerol 3-diphosphate [Golgi membrane] + 0.833323 prot_standard [cytoplasm] => ATP [Golgi membrane] + phosphatidate [Golgi membrane]

829. lysoPA phosphatase, vacuolar membrane
   H2O [vacuolar membrane] + 1-acyl-sn-glycerol 3-phosphate [vacuolar membrane] + 0.00230084 prot_Q6CEM4 [cytoplasm] => phosphate [vacuolar membrane] + 1-monoglyceride [vacuolar membrane]
   Genes: YALI0B14531g

830. lysoPA phosphatase, Golgi membrane
   H2O [Golgi membrane] + 1-acyl-sn-glycerol 3-phosphate [Golgi membrane] + 0.00230084 prot_Q6CEM4 [cytoplasm] => phosphate [Golgi membrane] + 1-monoglyceride [Golgi membrane]
   Genes: YALI0B14531g

831. usage_prot_Q6CEM5
   prot_pool => prot_Q6CEM5  (cytoplasm)
   Genes: YALI0B14509g

832. usage_prot_Q6CEM7
   prot_pool => prot_Q6CEM7  (cytoplasm)
   Genes: YALI0B14465g

833. usage_prot_Q6CEN0
   prot_pool => prot_Q6CEN0  (cytoplasm)
   Genes: YALI0B14399g

834. usage_prot_Q6CEN5
   prot_pool => prot_Q6CEN5  (cytoplasm)
   Genes: YALI0B14289g

835. usage_prot_Q6CEP8
   prot_pool => prot_Q6CEP8  (cytoplasm)
   Genes: YALI0B14014g

836. usage_prot_Q6CEQ0
   prot_pool => prot_Q6CEQ0  (cytoplasm)
   Genes: YALI0B13970g

837. glycerol-3-phosphate dehydrogenase (FAD), EC 1.1.5.3, 1.1.99.5
   FAD + glycerol 3-phosphate + 0.563839 prot_Q6CEQ0 => FADH2 + dihydroxyacetone phosphate  (cytoplasm)
   Genes: YALI0B13970g

838. usage_prot_Q6CEQ8
   prot_pool => prot_Q6CEQ8  (cytoplasm)
   Genes: YALI0B13794g

839. usage_prot_Q6CES1
   prot_pool => prot_Q6CES1  (cytoplasm)
   Genes: YALI0B13464g

840. usage_prot_Q6CES3
   prot_pool => prot_Q6CES3  (cytoplasm)
   Genes: YALI0B13420g

841. usage_prot_Q6CES4
   prot_pool => prot_Q6CES4  (cytoplasm)
   Genes: YALI0B13398g

842. usage_prot_Q6CET9
   prot_pool => prot_Q6CET9  (cytoplasm)
   Genes: YALI0B12980g

843. usage_prot_Q6CEX7
   prot_pool => prot_Q6CEX7  (cytoplasm)
   Genes: YALI0B12078g

844. usage_prot_Q6CF09
   prot_pool => prot_Q6CF09  (cytoplasm)
   Genes: YALI0B11286g

845. usage_prot_Q6CF18
   prot_pool => prot_Q6CF18  (cytoplasm)
   Genes: YALI0B11044g

846. usage_prot_Q6CF30
   prot_pool => prot_Q6CF30  (cytoplasm)
   Genes: YALI0B10736g

847. usage_prot_Q6CF43
   prot_pool => prot_Q6CF43  (cytoplasm)
   Genes: YALI0B10406g

848. usage_prot_Q6CF46
   prot_pool => prot_Q6CF46  (cytoplasm)
   Genes: YALI0B10340g

849. usage_prot_Q6CF67
   prot_pool => prot_Q6CF67  (cytoplasm)
   Genes: YALI0B09845g

850. usage_prot_Q6CF74
   prot_pool => prot_Q6CF74  (cytoplasm)
   Genes: YALI0B09647g

851. usage_prot_Q6CF75
   prot_pool => prot_Q6CF75  (cytoplasm)
   Genes: YALI0B09625g

852. usage_prot_Q6CF79
   prot_pool => prot_Q6CF79  (cytoplasm)
   Genes: YALI0B09537g

853. usage_prot_Q6CF99
   prot_pool => prot_Q6CF99  (cytoplasm)
   Genes: YALI0B08965g

854. usage_prot_Q6CFA0
   prot_pool => prot_Q6CFA0  (cytoplasm)
   Genes: YALI0B08943g

855. usage_prot_Q6CFB6
   prot_pool => prot_Q6CFB6  (cytoplasm)
   Genes: YALI0B08536g

856. usage_prot_Q6CFC0
   prot_pool => prot_Q6CFC0  (cytoplasm)
   Genes: YALI0B08448g

857. usage_prot_Q6CFC2
   prot_pool => prot_Q6CFC2  (cytoplasm)
   Genes: YALI0B08404g

858. usage_prot_Q6CFD2
   prot_pool => prot_Q6CFD2  (cytoplasm)
   Genes: YALI0B08184g

859. usage_prot_Q6CFD3
   prot_pool => prot_Q6CFD3  (cytoplasm)
   Genes: YALI0B08140g

860. usage_prot_Q6CFF6
   prot_pool => prot_Q6CFF6  (cytoplasm)
   Genes: YALI0B07447g

861. usage_prot_Q6CFG7
   prot_pool => prot_Q6CFG7  (cytoplasm)
   Genes: YALI0B07117g

862. usage_prot_Q6CFH4
   prot_pool => prot_Q6CFH4  (cytoplasm)
   Genes: YALI0B06941g

863. usage_prot_Q6CFH9
   prot_pool => prot_Q6CFH9  (cytoplasm)
   Genes: YALI0B06831g

864. usage_prot_Q6CFJ6
   prot_pool => prot_Q6CFJ6  (cytoplasm)
   Genes: YALI0B06391g

865. usage_prot_Q6CFK9
   prot_pool => prot_Q6CFK9  (cytoplasm)
   Genes: YALI0B06006g

866. usage_prot_Q6CFL2
   prot_pool => prot_Q6CFL2  (cytoplasm)
   Genes: YALI0B05918g

867. usage_prot_Q6CFN6
   prot_pool => prot_Q6CFN6  (cytoplasm)
   Genes: YALI0B05368g

868. usage_prot_Q6CFP4
   prot_pool => prot_Q6CFP4  (cytoplasm)
   Genes: YALI0B05126g

869. usage_prot_Q6CFS3
   prot_pool => prot_Q6CFS3  (cytoplasm)
   Genes: YALI0B04312g

870. usage_prot_Q6CFS8
   prot_pool => prot_Q6CFS8  (cytoplasm)
   Genes: YALI0B04202g

871. usage_prot_Q6CFS9
   prot_pool => prot_Q6CFS9  (cytoplasm)
   Genes: YALI0B04180g

872. usage_prot_Q6CFT7
   prot_pool => prot_Q6CFT7  (cytoplasm)
   Genes: YALI0B03982g

873. usage_prot_Q6CFU6
   prot_pool => prot_Q6CFU6  (cytoplasm)
   Genes: YALI0B03630g

874. ribonucleotide reductase
   ADP [nucleus] + TRX1 [nucleus] + 3.03266 prot_Q6CFU6 [cytoplasm] => H2O [nucleus] + dADP [nucleus] + TRX1-disulphide [nucleus]
   Genes: YALI0B03630g

875. ribonucleotide reductase
   TRX1 [nucleus] + CDP [nucleus] + 0.994078 prot_Q6CFU6 [cytoplasm] => H2O [nucleus] + TRX1-disulphide [nucleus] + dCDP [nucleus]
   Genes: YALI0B03630g

876. ribonucleotide reductase
   TRX1 [nucleus] + GDP [nucleus] + 25.922 prot_Q6CFU6 [cytoplasm] => H2O [nucleus] + TRX1-disulphide [nucleus] + dGDP [nucleus]
   Genes: YALI0B03630g

877. usage_prot_Q6CFU7
   prot_pool => prot_Q6CFU7  (cytoplasm)
   Genes: YALI0B03564g

878. usage_prot_Q6CFV5
   prot_pool => prot_Q6CFV5  (cytoplasm)
   Genes: YALI0B03344g

879. usage_prot_Q6CFX1
   prot_pool => prot_Q6CFX1  (cytoplasm)
   Genes: YALI0B02852g

880. usage_prot_Q6CFX7
   prot_pool => prot_Q6CFX7  (cytoplasm)
   Genes: YALI0B02728g

881. usage_prot_Q6CFY4
   prot_pool => prot_Q6CFY4  (cytoplasm)
   Genes: YALI0B02544g

882. usage_prot_Q6CFY9
   prot_pool => prot_Q6CFY9  (cytoplasm)
   Genes: YALI0B02376g

883. usage_prot_Q6CFZ5
   prot_pool => prot_Q6CFZ5  (cytoplasm)
   Genes: YALI0B02222g

884. usage_prot_Q6CFZ7
   prot_pool => prot_Q6CFZ7  (cytoplasm)
   Genes: YALI0B02178g

885. usage_prot_Q6CG11
   prot_pool => prot_Q6CG11  (cytoplasm)
   Genes: YALI0B01826g

886. usage_prot_Q6CG17
   prot_pool => prot_Q6CG17  (cytoplasm)
   Genes: YALI0B01672g

887. usage_prot_Q6CG23
   prot_pool => prot_Q6CG23  (cytoplasm)
   Genes: YALI0B01540g

888. usage_prot_Q6CG29
   prot_pool => prot_Q6CG29  (cytoplasm)
   Genes: YALI0B01364g

889. usage_prot_Q6CG30
   prot_pool => prot_Q6CG30  (cytoplasm)
   Genes: YALI0B01342g

890. usage_prot_Q6CG51
   prot_pool => prot_Q6CG51  (cytoplasm)
   Genes: YALI0B00836g

891. usage_prot_Q6CG56
   prot_pool => prot_Q6CG56  (cytoplasm)
   Genes: YALI0B00726g

892. usage_prot_Q6CG57
   prot_pool => prot_Q6CG57  (cytoplasm)
   Genes: YALI0B00704g

893. usage_prot_Q6CG63
   prot_pool => prot_Q6CG63  (cytoplasm)
   Genes: YALI0B00572g

894. usage_prot_Q6CG69
   prot_pool => prot_Q6CG69  (cytoplasm)
   Genes: YALI0B00396g

895. usage_prot_Q6CG74
   prot_pool => prot_Q6CG74  (cytoplasm)
   Genes: YALI0B00220g

896. usage_prot_Q6CG81
   prot_pool => prot_Q6CG81  (cytoplasm)
   Genes: YALI0A21417g

897. usage_prot_Q6CG86
   prot_pool => prot_Q6CG86  (cytoplasm)
   Genes: YALI0A21307g

898. usage_prot_Q6CG88
   prot_pool => prot_Q6CG88  (cytoplasm)
   Genes: YALI0A21263g

899. usage_prot_Q6CG92
   prot_pool => prot_Q6CG92  (cytoplasm)
   Genes: YALI0A21153g

900. usage_prot_Q6CGA3
   prot_pool => prot_Q6CGA3  (cytoplasm)
   Genes: YALI0A20922g

901. usage_prot_Q6CGE0
   prot_pool => prot_Q6CGE0  (cytoplasm)
   Genes: YALI0A20108g

902. NAD synthase
   ATP [nucleus] + H2O [nucleus] + deamido-NAD(+) [nucleus] + L-glutamine [nucleus] + 3.43316 prot_Q6CGE0 [cytoplasm] => AMP [nucleus] + diphosphate [nucleus] + H+_p+1 [nucleus] + NAD [nucleus] + L-glutamate [nucleus]
   Genes: YALI0A20108g

903. usage_prot_Q6CGG5
   prot_pool => prot_Q6CGG5  (cytoplasm)
   Genes: YALI0A19558g

904. usage_prot_Q6CGH6
   prot_pool => prot_Q6CGH6  (cytoplasm)
   Genes: YALI0A19228g

905. usage_prot_Q6CGH7
   prot_pool => prot_Q6CGH7  (cytoplasm)
   Genes: YALI0A19206g

906. usage_prot_Q6CGI2
   prot_pool => prot_Q6CGI2  (cytoplasm)
   Genes: YALI0A19096g

907. usage_prot_Q6CGI3
   prot_pool => prot_Q6CGI3  (cytoplasm)
   Genes: YALI0A19074g

908. usage_prot_Q6CGJ0
   prot_pool => prot_Q6CGJ0  (cytoplasm)
   Genes: YALI0A18920g

909. usage_prot_Q6CGM1
   prot_pool => prot_Q6CGM1  (cytoplasm)
   Genes: YALI0A18183g

910. usage_prot_Q6CGM4
   prot_pool => prot_Q6CGM4  (cytoplasm)
   Genes: YALI0A18062g

911. usage_prot_Q6CGP4
   prot_pool => prot_Q6CGP4  (cytoplasm)
   Genes: YALI0A17534g

912. usage_prot_Q6CGP7
   prot_pool => prot_Q6CGP7  (cytoplasm)
   Genes: YALI0A17468g

913. usage_prot_Q6CGR6
   prot_pool => prot_Q6CGR6  (cytoplasm)
   Genes: YALI0A16863g

914. usage_prot_Q6CGS4
   prot_pool => prot_Q6CGS4  (cytoplasm)
   Genes: YALI0A16698g

915. usage_prot_Q6CGT5
   prot_pool => prot_Q6CGT5  (cytoplasm)
   Genes: YALI0A16379g

916. usage_prot_Q6CGV1
   prot_pool => prot_Q6CGV1  (cytoplasm)
   Genes: YALI0A15972g

917. usage_prot_Q6CGV2
   prot_pool => prot_Q6CGV2  (cytoplasm)
   Genes: YALI0A15950g

918. usage_prot_Q6CGV3
   prot_pool => prot_Q6CGV3  (cytoplasm)
   Genes: YALI0A15906g

919. usage_prot_Q6CGW3
   prot_pool => prot_Q6CGW3  (cytoplasm)
   Genes: YALI0A15576g

920. usage_prot_Q6CGX5
   prot_pool => prot_Q6CGX5  (cytoplasm)
   Genes: YALI0A15147g

921. usage_prot_Q6CGX6
   prot_pool => prot_Q6CGX6  (cytoplasm)
   Genes: YALI0A15125g

922. usage_prot_Q6CGY9
   prot_pool => prot_Q6CGY9  (cytoplasm)
   Genes: YALI0A14806g

923. usage_prot_Q6CGZ0
   prot_pool => prot_Q6CGZ0  (cytoplasm)
   Genes: YALI0A14784g

924. usage_prot_Q6CH03
   prot_pool => prot_Q6CH03  (cytoplasm)
   Genes: YALI0A14498g

925. usage_prot_Q6CH11
   prot_pool => prot_Q6CH11  (cytoplasm)
   Genes: YALI0A14212g

926. usage_prot_Q6CH12
   prot_pool => prot_Q6CH12  (cytoplasm)
   Genes: YALI0A14157g

927. usage_prot_Q6CH25
   prot_pool => prot_Q6CH25  (cytoplasm)
   Genes: YALI0A13387g

928. usage_prot_Q6CH50
   prot_pool => prot_Q6CH50  (cytoplasm)
   Genes: YALI0A12353g

929. usage_prot_Q6CH62
   prot_pool => prot_Q6CH62  (cytoplasm)
   Genes: YALI0A12045g

930. usage_prot_Q6CH77
   prot_pool => prot_Q6CH77  (cytoplasm)
   Genes: YALI0A11605g

931. usage_prot_Q6CH91
   prot_pool => prot_Q6CH91  (cytoplasm)
   Genes: YALI0A11143g

932. usage_prot_Q6CHC2
   prot_pool => prot_Q6CHC2  (cytoplasm)
   Genes: YALI0A10310g

933. usage_prot_Q6CHD4
   prot_pool => prot_Q6CHD4  (cytoplasm)
   Genes: YALI0A10032g

934. usage_prot_Q6CHD8
   prot_pool => prot_Q6CHD8  (cytoplasm)
   Genes: YALI0A09900g

935. usage_prot_Q6CHE0
   prot_pool => prot_Q6CHE0  (cytoplasm)
   Genes: YALI0A09856g

936. usage_prot_Q6CHE9
   prot_pool => prot_Q6CHE9  (cytoplasm)
   Genes: YALI0A09636g

937. usage_prot_Q6CHF9
   prot_pool => prot_Q6CHF9  (cytoplasm)
   Genes: YALI0A09427g

938. usage_prot_Q6CHH7
   prot_pool => prot_Q6CHH7  (cytoplasm)
   Genes: YALI0A08734g

939. usage_prot_Q6CHH8
   prot_pool => prot_Q6CHH8  (cytoplasm)
   Genes: YALI0A08668g

940. usage_prot_Q6CHJ3
   prot_pool => prot_Q6CHJ3  (cytoplasm)
   Genes: YALI0A08217g

941. usage_prot_Q6CHK1
   prot_pool => prot_Q6CHK1  (cytoplasm)
   Genes: YALI0A08041g

942. usage_prot_Q6CHL8
   prot_pool => prot_Q6CHL8  (cytoplasm)
   Genes: YALI0A07579g

943. usage_prot_Q6CHM0
   prot_pool => prot_Q6CHM0  (cytoplasm)
   Genes: YALI0A07447g

944. usage_prot_Q6CHM5
   prot_pool => prot_Q6CHM5  (cytoplasm)
   Genes: YALI0A07142g

945. usage_prot_Q6CHN2
   prot_pool => prot_Q6CHN2  (cytoplasm)
   Genes: YALI0A06974g

946. usage_prot_Q6CHP1
   prot_pool => prot_Q6CHP1  (cytoplasm)
   Genes: YALI0A06787g

947. usage_prot_Q6CHP7
   prot_pool => prot_Q6CHP7  (cytoplasm)
   Genes: YALI0A06655g

948. usage_prot_Q6CHQ0
   prot_pool => prot_Q6CHQ0  (cytoplasm)
   Genes: YALI0A06589g

949. usage_prot_Q6CHS7
   prot_pool => prot_Q6CHS7  (cytoplasm)
   Genes: YALI0A05379g

950. usage_prot_Q6CHU1
   prot_pool => prot_Q6CHU1  (cytoplasm)
   Genes: YALI0A04983g

951. usage_prot_Q6CHV1
   prot_pool => prot_Q6CHV1  (cytoplasm)
   Genes: YALI0A04675g

952. usage_prot_Q6CHZ3
   prot_pool => prot_Q6CHZ3  (cytoplasm)
   Genes: YALI0A03135g

953. usage_prot_Q6CI02
   prot_pool => prot_Q6CI02  (cytoplasm)
   Genes: YALI0A02915g

954. usage_prot_Q6CI15
   prot_pool => prot_Q6CI15  (cytoplasm)
   Genes: YALI0A02541g

955. usage_prot_Q6CI19
   prot_pool => prot_Q6CI19  (cytoplasm)
   Genes: YALI0A02453g

956. usage_prot_Q6CI26
   prot_pool => prot_Q6CI26  (cytoplasm)
   Genes: YALI0A02310g

957. usage_prot_Q6CI29
   prot_pool => prot_Q6CI29  (cytoplasm)
   Genes: YALI0A02244g

958. usage_prot_Q6CI42
   prot_pool => prot_Q6CI42  (cytoplasm)
   Genes: YALI0A01958g

959. usage_prot_Q6CI67
   prot_pool => prot_Q6CI67  (cytoplasm)
   Genes: YALI0A01133g

960. usage_prot_Q6CI68
   prot_pool => prot_Q6CI68  (cytoplasm)
   Genes: YALI0A01111g

961. usage_prot_Q6CI92
   prot_pool => prot_Q6CI92  (cytoplasm)
   Genes: YALI0A00528g

962. usage_prot_Q6CIA2
   prot_pool => prot_Q6CIA2  (cytoplasm)
   Genes: YALI0A00264g

963. usage_prot_Q6L8K7
   prot_pool => prot_Q6L8K7  (cytoplasm)
   Genes: YALI0E11099g

964. usage_prot_Q99145
   prot_pool => prot_Q99145  (cytoplasm)
   Genes: YALI0C05170g

965. usage_prot_Q99148
   prot_pool => prot_Q99148  (cytoplasm)
   Genes: YALI0F21010g

966. usage_prot_Q9UVF4
   prot_pool => prot_Q9UVF4  (cytoplasm)
   Genes: YALI0B02948g

967. usage_prot_Q9Y753
   prot_pool => prot_Q9Y753  (cytoplasm)
   Genes: YALI0A10076g

968. usage_prot_W0TYM5
   prot_pool => prot_W0TYM5  (cytoplasm)
   Genes: YALI0E11355g

969. usage_prot_W0TYP2
   prot_pool => prot_W0TYP2  (cytoplasm)
   Genes: YALI0B11154g

970. usage_prot_standard
   prot_pool => prot_standard  (cytoplasm)
   Genes: std

971. 5'-nucleotidase (dUMP)
   H2O + dUMP + 0.833323 prot_standard => phosphate + 2'-deoxyuridine  (cytoplasm)

972. deoxyuridine kinase (ATP:deoxyuridine)
   ATP + 2'-deoxyuridine + 0.833323 prot_standard => H+_p+1 + ADP + dUMP  (cytoplasm)

973. 5-formethyltetrahydrofolate cyclo-ligase
   ATP [mitochondrion] + 5-formyltetrahydrofolic acid [mitochondrion] + 0.833323 prot_standard [cytoplasm] => ADP [mitochondrion] + phosphate [mitochondrion] + 5,10-methenyl-THF [mitochondrion]

974. 5-formyltetrahydrofolate:10-formyltetrahydrofolate isomerase
   ATP + 5-formyltetrahydrofolic acid + H2O + 0.833323 prot_standard => H+_p+1 + ADP + phosphate + 10-formyl-THF  (cytoplasm)

975. cholestenol delta-isomerase, lumped reaction
   oxygen + S-adenosyl-L-methionine + zymosterol + 0.833323 prot_standard => H+_p+1 + S-adenosyl-L-homocysteine + 2 H2O + ergosta-5,7,22,24(28)-tetraen-3beta-ol  (cytoplasm) Closed in the default model.

976. chorismate pyruvate lyase
   chorismate + 0.833323 prot_standard => 4-hydroxybenzoate + pyruvate  (cytoplasm)

977. CMP nucleosidase
   H2O + CMP + 0.833323 prot_standard => cytosine + ribose-5-phosphate  (cytoplasm)

978. diamine transaminase
   acetyl-CoA + spermine + 0.833323 prot_standard => H+_p+1 + CoA + N(1)-acetylspermine  (cytoplasm)

979. dihydroneopterin triphosphate pyrophosphatase
   7,8-dihydroneopterin 3'-triphosphate + H2O + 0.833323 prot_standard => H+_p+1 + diphosphate + 7,8-dihydroneopterin 3'-phosphate  (cytoplasm)

980. fructose-1-phosphate kinase
   ATP + D-fructose 1-phosphate + 0.833323 prot_standard => H+_p+1 + ADP + D-fructose 1,6-bisphosphate  (cytoplasm)

981. guanosine kinase
   ATP + guanosine + 0.833323 prot_standard => H+_p+1 + ADP + GMP  (cytoplasm)

982. RNA pseudoreaction
   0.059363 UMP + 0.055401 AMP + 0.050871 GMP + 0.05721 CMP => RNA  (cytoplasm)

983. insosine kinase
   ATP + inosine + 0.833323 prot_standard => H+_p+1 + ADP + IMP  (cytoplasm)

984. nucleoside-diphosphatase (dGDP)
   H2O + dGDP + 0.833323 prot_standard => H+_p+1 + phosphate + dGMP  (cytoplasm)

985. DNA pseudoreaction
   0.010436 dCMP + 0.009226 dGMP + 0.010353 dTMP + 0.01007 dAMP => DNA  (cytoplasm)

986. nucleoside-triphosphatase (dGTP)
   H2O + dGTP + 0.833323 prot_standard => H+_p+1 + phosphate + dGDP  (cytoplasm)

987. panthetheine-phosphate adenylyltransferase
   pantetheine 4'-phosphate [mitochondrion] + H+_p+1 [mitochondrion] + ATP [mitochondrion] + 0.833323 prot_standard [cytoplasm] => diphosphate [mitochondrion] + 3'-dephospho-CoA [mitochondrion]

988. pyridoxal kinase
   ATP + pyridoxal + 0.833323 prot_standard => H+_p+1 + ADP + pyridoxal 5'-phosphate  (cytoplasm)

989. pyridoxamine kinase
   ATP + pyridoxamine + 0.833323 prot_standard => H+_p+1 + ADP + pyridoxamine 5'-phosphate  (cytoplasm)

990. pyridoxamine phosphatase
   H2O + pyridoxamine 5'-phosphate + 0.833323 prot_standard => phosphate + pyridoxamine  (cytoplasm)

991. pyrimidine phosphatase
   H2O + 5-amino-6-(5-phosphoribitylamino)uracil + 0.833323 prot_standard => phosphate + 5-amino-6-(D-ribitylamino)uracil  (cytoplasm)

992. thiamine-phosphate kinase
   ATP + TMP + 0.833323 prot_standard => ADP + TDP  (cytoplasm)

993. thymidine kinase (ATP:thymidine)
   ATP + thymidine + 0.833323 prot_standard => H+_p+1 + ADP + dTMP  (cytoplasm)

994. PA kinase, vacuolar membrane
   ATP [vacuolar membrane] + phosphatidate [vacuolar membrane] + 0.833323 prot_standard [cytoplasm] => 1,2-diacylglycerol 3-diphosphate [vacuolar membrane] + ADP [vacuolar membrane]

995. PA kinase, vacuolar membrane (reversible)
   1,2-diacylglycerol 3-diphosphate [vacuolar membrane] + ADP [vacuolar membrane] + 0.833323 prot_standard [cytoplasm] => ATP [vacuolar membrane] + phosphatidate [vacuolar membrane]

996. L-asparaginase
   L-asparagine + H2O + 0.833323 prot_standard => L-aspartate + ammonium  (cytoplasm)

997. L-asparaginase (reversible)
   L-aspartate + ammonium + 0.833323 prot_standard => L-asparagine + H2O  (cytoplasm)

998. protein pseudoreaction
   0.080395 L-valine + 0.264279 L-alanine + 0.11348 L-glutamine + 0.0867979 L-aspartate + 0.23729 L-glycine + 0.0584268 L-arginine + 0.086784 L-asparagine + 0.132479 L-serine + 0.00169008 L-cysteine + 0.113494 L-glutamate + 0.0250724 L-histidine + 0.0205825 L-methionine + 0.042143 L-isoleucine + 0.0960301 L-proline + 0.0979705 L-threonine + 0.00100232 L-tryptophan + 0.0905299 L-leucine + 0.127966 L-lysine + 0.0384227 L-phenylalanine + 0.0192097 L-tyrosine => 0.46533 protein  (cytoplasm)

999. glycerol transport, mm - cy
   glycerol [mitochondrial membrane] => glycerol [cytoplasm]

1000. glycerol transport, mm - cy (reversible)
   glycerol [cytoplasm] => glycerol [mitochondrial membrane]